A KEGG organism pathway
Organism: Aquirufa nivalisilvae (Prokaryotes > Bacteria > Bacteroidota > Aquirufa)
Projected from a reference pathway through KEGG orthologs, so not all of it need apply to this organism.

## Reaction sequence 1
1. Nitrate => Nitrite. Nitrite + H2O + 2 Oxidized ferredoxin <=> Nitrate + 2 Reduced ferredoxin (R00791, EC 1.7.7.2). Catalysed by ferredoxin-nitrate reductase: nasA (HME7025_00807).
2. Nitrite => Ammonia. Ammonia + 3 NAD+ + 2 H2O <=> Nitrite + 3 NADH + 3 H+ (R00787, EC 1.7.1.15). Catalysed by nitrite reductase (NADH) large subunit: nirB (HME7025_00803); nitrite reductase (NADH) small subunit: nirD (HME7025_00804).

## Further reactions
- Nitrous oxide => Nitrogen. Nitrogen + 2 Ferricytochrome c + H2O <=> Nitrous oxide + 2 Ferrocytochrome c + 2 H+ (R02804, EC 1.7.2.4). Catalysed by nitrous-oxide reductase: nosZ (HME7025_01808).

Name of this pathway: Nitrogen cycle - Aquirufa nivalisilvae
KEGG pathway psez01310
Class: Pathway map

This map is essentially the same as map00910 Nitrogen metabolism, but an emphasis here is how chemical compounds are transformed as a biogeochemical cycle and how different microorganisms are involved in specific transformation processes represented by KEGG module M numbers. They include: nitrogen fixation of converting atmospheric nitrogen to ammonia by diazotrophs, such as Rhizobium and Klebsiella, nitrification or oxidation of ammonia to nitrite and nitrate by denitrifying bacteria, such as Nitrosospira, denitrification or reduction of nitrate ultimately to molecular nitrogen by denitrifying bacteria, such as Pseudomonas, dissimilatory nitrate reduction from nitrate to ammonia by many bacteria including Enterobacteria, and annamox or anaerobic ammonium oxidation for conversion of nitrite and ammonium ion directly to molecular nitrogen by certain Planctomycetota. In the nitrogen cycle, eukaryotes are involved only in the energy-consuming assimilatory nitrate reduction. More details of organism groups responsible for each transformation step can be viewed from Taxonomy mapping.
